Pyrimidine synthesis in Enterococcus faecalis T17
Subsystem of AGORA2 Enterococcus faecalis T17, a genome-scale metabolic model of Enterococcus faecalis T17, version 2.01. It holds 22 reactions and 16 genes.

reaction | equation | compartment | EC | gene rule | PMID
CBPS: Carbamoyl-Phosphate Synthase (Glutamine-Hydrolysing) | 2 ATP + L-glutamine + Water + Bicarbonate => 2 ADP + Carbamoyl phosphate + L-glutamate + 2 proton + hydrogenphosphate | cytosol | 6.3.5.5 | 1169292.3.1673_1.peg or 1169292.3.1674_4.peg | -
ASPCT: aspartate carbamoyltransferase | L-aspartate + Carbamoyl phosphate => N-Carbamoyl-L-aspartate + proton + hydrogenphosphate | cytosol | 2.1.3.2 | 1169292.3.1676_5.peg | -
DHORTS: Dihydroorotase | (S)-dihydroorotate + Water <=> N-Carbamoyl-L-aspartate + proton | cytosol | 3.5.2.3 | 1169292.3.1675_6.peg | -
CTPS2: CTP Synthase (Glutamine) | ATP + L-glutamine + Water + UTP => ADP + CTP + L-glutamate + 2 proton + hydrogenphosphate | cytosol | 6.3.4.2 | 1169292.3.1126_19.peg | -
DHORDfum: Fumarate dependent DHORD | (S)-dihydroorotate + Fumarate => Orotate + Succinate | cytosol | 1.3.98.1 | 1169292.3.2249_8.peg or 1169292.3.285_9.peg | -
OROTPT: Orotidine-5-phosphate pyrophosphate phosphoribosyltransferase | Orotate + 5-Phospho-alpha-D-ribose 1-diphosphate => Orotidine 5-phosphate + Diphosphate | cytosol | 2.4.2.10 | 1169292.3.1669_13.peg | -
OMPDC: Orotidine-5-Phosphate Decarboxylase | proton + Orotidine 5-phosphate => Carbon dioxide + UMP | cytosol | 4.1.1.23 | 1169292.3.1670_14.peg | -
URIK1: Uridine Kinase (ATP:Uridine) | ATP + Uridine => ADP + proton + UMP | cytosol | 2.7.1.213, 2.7.1.48 | WMQ_RS07295 | -
URIK10: cytidine kinase (dCTP:Cytidine) | Cytidine + dCTP => CMP + dCDP + proton | cytosol | 2.7.1.48 | WMQ_RS07295 | -
URIK11: cytidine kinase (dUTP:Cytidine) | Cytidine + dUTP => CMP + dUDP + proton | cytosol | 2.7.1.48 | WMQ_RS07295 | -
URIK12: cytidine kinase (dATP:Cytidine) | Cytidine + dATP => CMP + dADP + proton | cytosol | 2.7.1.48 | WMQ_RS07295 | -
URIK13: cytidine kinase (dGTP:Cytidine) | Cytidine + dGTP => CMP + dGDP + proton | cytosol | 2.7.1.48 | WMQ_RS07295 | -
URIK14: cytidine kinase (dTTP:Cytidine) | Cytidine + dTTP => CMP + dTDP + proton | cytosol | 2.7.1.48 | WMQ_RS07295 | -
URIK2: uridine kinase (GTP:Uridine) | GTP + Uridine => GDP + proton + UMP | cytosol | 2.7.1.48 | WMQ_RS07295 | -
URIK3: uridine kinase (ITP:Uridine) | ITP(3-) + Uridine => proton + IDP(3-) + UMP | cytosol | 2.7.1.48 | WMQ_RS07295 | -
URIK4: uridine kinase (UTP:Uridine) | Uridine + UTP => proton + UDP + UMP | cytosol | 2.7.1.48 | WMQ_RS07295 | -
URIK5: uridine kinase (dCTP:Uridine) | dCTP + Uridine => dCDP + proton + UMP | cytosol | 2.7.1.48 | WMQ_RS07295 | -
URIK6: uridine kinase (dUTP:Uridine) | dUTP + Uridine => dUDP + proton + UMP | cytosol | 2.7.1.48 | WMQ_RS07295 | -
URIK7: uridine kinase (dATP:Uridine) | dATP + Uridine => dADP + proton + UMP | cytosol | 2.7.1.48 | WMQ_RS07295 | -
URIK8: uridine kinase (dGTP:Uridine) | dGTP + Uridine => dGDP + proton + UMP | cytosol | 2.7.1.48 | WMQ_RS07295 | -
URIK9: uridine kinase (dTTP:Uridine) | dTTP + Uridine => dTDP + proton + UMP | cytosol | 2.7.1.48 | WMQ_RS07295 | -
YUMPS: yUMP synthetase | alpha-D-Ribose 5-phosphate + uracil <=> Water + Pseudouridine 5-phosphate | cytosol | 4.2.1.70 | ((WMQ_RS16660 or WMQ_RS04715) and WMQ_RS09945) or (WMQ_RS10870 and WMQ_RS12005 and WMQ_RS06545 and unknown genes | -